Biotin metabolism in Streptococcus pneumoniae (strain JJA)
Subsystem of Path2Models BMID000000140456, a genome-scale metabolic model of Streptococcus pneumoniae (strain JJA). It holds 10 reactions and 5 genes.
The model assigns no subsystems; reactions are grouped by the KEGG pathway of their KEGG reaction, so a group may be only a fragment of its pathway. Arrows are two-way because the pipeline did not curate directions.

1. Biotinyl-5'-AMP:apo-[carboxylase] ligase (AMP-forming) (MNXR48741_i), EC 6.3.4.10, 6.3.4.11, 6.3.4.15, 6.3.4.9
   H(+) + AMP + Holo-[carboxylase] ⇌ biotinyl-5'-AMP + Apo-[carboxylase]  (intracellular)
   Genes: SPJ_1809

2. biotin:CoA ligase (AMP-forming) (MNXR934_i), EC 6.2.1.11, 6.3.4.10, 6.3.4.11, 6.3.4.15, 6.3.4.9
   H(+) + ATP + biotin ⇌ diphosphate(3-) + biotinyl-5'-AMP  (intracellular)
   Genes: SPJ_1809

3. 3-hydroxyglutaryl-[acp]-methyl-ester:NADP+ oxidoreductase (MNXR61368_i), EC 1.1.1.100
   H(+) + NADPH + 3-Ketoglutaryl-[acp] methyl ester ⇌ NADP(+) + 3-Hydroxyglutaryl-[acp] methyl ester  (intracellular)
   Genes: SPJ_0407 or SPJ_0737

4. 3-hydroxyglutaryl-[acp]-methyl-ester hydro-lyase (MNXR61369_i), EC 4.2.1.59
   H2O + Enoylglutaryl-[acp] methyl ester ⇌ 3-Hydroxyglutaryl-[acp] methyl ester  (intracellular)
   Genes: SPJ_0410

5. 3-hydroxypimeloyl-[acp]-methyl-ester:NADP+ oxidoreductase (MNXR61372_i), EC 1.1.1.100
   H(+) + NADPH + 3-Ketopimeloyl-[acp] methyl ester ⇌ NADP(+) + 3-Hydroxypimeloyl-[acp] methyl ester  (intracellular)
   Genes: SPJ_0407 or SPJ_0737

6. 3-hydroxypimeloyl-[acp]-methyl-ester hydro-lyase (MNXR61373_i), EC 4.2.1.59
   H2O + Enoylpimeloyl-[acp] methyl ester ⇌ 3-Hydroxypimeloyl-[acp] methyl ester  (intracellular)
   Genes: SPJ_0410

7. S-Adenosyl-L-methionine:8-amino-7-oxononanoate aminotransferase (MNXR700_i), EC 2.6.1.62
   8-amino-7-oxononanoic acid zwitterion + S-adenosyl-L-methionine ⇌ 7,8-diaminononanoate cation + S-adenosyl-4-methylthio-2-oxobutanoate  (intracellular)

8. 7,8-Diaminononanoate:carbon-dioxide cyclo-ligase (MNXR1455_i), EC 6.3.3.3
   3 H(+) + dethiobiotin(1-) + ADP + phosphate ⇌ 7,8-diaminononanoate cation + CO(2) + ATP  (intracellular)

9. glutaryl-[acp]-methyl-ester:malonyl-[acyl-carrier protein] C-acyltransferase (decarboxylating) (MNXR61371_i), EC 2.3.1.179, 2.3.1.41
   CO(2) + holo-[acyl-carrier protein] + 3-Ketopimeloyl-[acp] methyl ester ⇌ carboxyacetyl-[acyl-carrier protein] + Glutaryl-[acp] methyl ester  (intracellular)
   Genes: SPJ_0408

10. malonyl-[acyl-carrier protein]-methyl-ester:malonyl-[acyl-carrier protein] C-acyltransferase (MNXR61367_i), EC 2.3.1.179, 2.3.1.41
   CO(2) + holo-[acyl-carrier protein] + 3-Ketoglutaryl-[acp] methyl ester ⇌ carboxyacetyl-[acyl-carrier protein] + Malonyl-[acp] methyl ester  (intracellular)
   Genes: SPJ_0408

Genes: SPJ_1809, SPJ_0407, SPJ_0737, SPJ_0410, SPJ_0408